Methylobacterium_sp__Leaf92_SEED_model (roschlec/phdproject), a genome-scale metabolic model of Methylobacterium sp. Leaf92: subsystems with one or two reactions
The model file names no subsystems; reactions are grouped by the subsystem or pathway that their identifiers have in BiGG, VMH, KEGG or MetaCyc, so a group may be only a fragment of its pathway.

- H2O + Isochorismate → Pyruvate + 2,3-Dihydroxy-2,3-dihydrobenzoate in the cytosol_0. Isochorismate pyruvate-hydrolase (EC 3.3.2.1), encoded by fig|1736248.4.peg.1998 or fig|1736248.4.peg.4284 or fig|1736248.4.peg.4295.
- Isochorismate → Pyruvate + SALC in the cytosol_0. isochorismate pyruvate lyase salicylate forming (EC 4.2.99.21), encoded by fig|1736248.4.peg.1256 or fig|1736248.4.peg.605.
Subsystem: Biosynthesis of siderophore group nonribosomal peptides

- NADP + (S)-3-Hydroxybutyryl-CoA ⇌ NADPH + H+ + Acetoacetyl-CoA in the cytosol_0. (S)-3-Hydroxybutanoyl-CoA:NADP+ oxidoreductase (EC 1.1.1.157), encoded by fig|1736248.4.peg.4454 or fig|1736248.4.peg.4454.
- H2O + 3-oxoadipate-enol-lactone → H+ + 3-Oxoadipate in the cytosol_0. 4-Carboxymethylbut-3-en-4-olide enol-lactonohydrolase (EC 3.1.1.24), encoded by fig|1736248.4.peg.2412 or fig|1736248.4.peg.1282.
Subsystem: Benzoate degradation

- H2O + 2 H+ + Thiocyanate ⇌ NH3 + Carbonyl sulfide in the cytosol_0. thiocyanate aminohydrolase (EC 3.5.5.8), encoded by fig|1736248.4.peg.4293 or fig|1736248.4.peg.721.
Subsystem: thiocyanate degradation II

- UDP-apiose + Cosmetin ⇌ UDP + Apiin in the cytosol_0. UDP apiose apigenin 7 O beta D glucoside 2 O beta D apiofuranosyltransferase (EC 2.4.2.25), encoded by fig|1736248.4.peg.671.
Subsystem: Flavone and flavonol biosynthesis

- H2O + NAD + trans-2-Methyl-5-isopropylhexa-2,5-dienal ⇌ NADH + 2 H+ + trans-2-Methyl-5-isopropylhexa-2,5-dienoic acid in the cytosol_0. trans-2-Methyl-5-isopropylhexa-2,5-dienal dehydrogenase (EC 1.2.1.-), encoded by fig|1736248.4.peg.1241.
- H2O + NAD + cis-2-Methyl-5-isopropylhexa-2,5-dienal ⇌ NADH + 2 H+ + cis-2-Methyl-5-isopropylhexa-2,5-dienoic acid in the cytosol_0. cis-2-Methyl-5-isopropylhexa-2,5-dienal dehydrogenase (EC 1.2.1.-), encoded by fig|1736248.4.peg.1241.
Subsystem: Limonene and pinene degradation

- H2O + H+ + Guanosine ⇌ NH3 + Xanthosine in the cytosol_0. Guanosine aminohydrolase (EC 3.5.4.15), encoded by fig|1736248.4.peg.1526.
Subsystem: superpathway of purines degradation in plants

- Glycerol-3-phosphate + Ubiquinone-8 → Glycerone-phosphate + Ubiquinol-8 in the cytosol_0. sn glycerol 3 phosphate ubiquinone 8 oxidoreductase (EC 1.1.5.3, 1.1.99.5), encoded by fig|1736248.4.peg.3690.
- Glycerol-3-phosphate + 2-Demethylmenaquinone 8 → Glycerone-phosphate + 2-Demethylmenaquinol 8 in the cytosol_0. anaerobic glycerol 3 phosphate dehydrogenase (EC 1.1.5.3, 1.1.99.5), encoded by fig|1736248.4.peg.3690.
Subsystem: glycerol-3-phosphate to cytochrome bo oxidase electron transfer

- D-Arabinose5-phosphate ⇌ D-Ribulose5-phosphate in the cytosol_0. D arabinose 5 phosphate aldose ketose isomerase (EC 5.3.1.13), encoded by fig|1736248.4.peg.2446.
Subsystem: superpathway of (Kdo)2-lipid A biosynthesis

- H2O + PPi → 2 Phosphate + H+ in the cytosol_0. diphosphate phosphohydrolase (EC 3.6.1.1), encoded by fig|1736248.4.peg.3398.
Subsystem: (aminomethyl)phosphonate degradation

- NADH + O2 + H+ + Styrene ⇌ NAD + Styrene cis-glycol in the cytosol_0. rxn03717 (EC 1.14.12.-), encoded by fig|1736248.4.peg.1892.
- H2O + Acrylamide → NH3 + Acrylate in the cytosol_0. AMID5 (EC 3.5.1.4), encoded by fig|1736248.4.peg.364.
Subsystem: Styrene degradation

- CTP + Ciliatine ⇌ PPi + H+ + CMPciliatine in the cytosol_0. CTP:ethanolamine-phosphate cytidylyltransferase (EC 2.7.7.14), encoded by fig|1736248.4.peg.1410.
- H2O2 + Ciliatine ⇌ Phosphate + H+ + Aminoethanol in the cytosol_0. rxn02962 (EC 4.99.1.-), encoded by fig|1736248.4.peg.516.
Subsystem: Phosphonate and phosphinate metabolism

- NAD + H+ + 2 Fe2+ ⇌ NADH + 2 fe3 in the cytosol_0. Fe2 NAD oxidoreductase (EC 1.16.1.7), encoded by fig|1736248.4.peg.3713.
Subsystem: iron reduction and absorption

- D-Mucic acid → H2O + 5-Dehydro-4-deoxy-D-glucarate in the cytosol_0. galactarate hydro lyase 5 dehydro 4 deoxy D glucarate forming (EC 4.2.1.42), encoded by fig|1736248.4.peg.3865 or fig|1736248.4.peg.1662.
Subsystem: Ascorbate and aldarate metabolism

- NADH + O2 + H+ + Fluorobenzene ⇌ NAD + 4-Fluorocyclohexadiene-cis,cis-1,2-diol in the cytosol_0. rxn07892 (EC 1.14.12.-), encoded by fig|1736248.4.peg.1892.
- NADH + O2 + H+ + Fluorobenzene ⇌ NAD + 1-Fluorocyclohexadiene-cis,cis-1,2-diol in the cytosol_0. rxn07893 (EC 1.14.12.-), encoded by fig|1736248.4.peg.1892.
Subsystem: Fluorobenzoate degradation

- NAD + 2-Deoxy-D-gluconate ⇌ NADH + H+ + 3-Dehydro-2-deoxy-D-gluconate in the cytosol_0. 2-deoxy-D-gluconate 3-dehydrogenase (EC 1.1.1.125), encoded by fig|1736248.4.peg.305.
Subsystem: 2-deoxy-D-glucose 6-phosphate degradation

- Acetyl-CoA + Spermidine → CoA + H+ + N1-Acetylspermidine in the cytosol_0. Spermidine acetyltransferase (EC 2.3.1.57), encoded by fig|1736248.4.peg.1244.
Subsystem: spermine and spermidine degradation I

- H2O + NAD + beta-Alanopine ⇌ NADH + Pyruvate + H+ + beta-Alanine in the cytosol_0. N D 1 carboxyethyl beta alanine NAD oxidoreductase beta alanine forming (EC 1.5.1.26), encoded by fig|1736248.4.peg.2104 or fig|1736248.4.peg.2373.
Subsystem: pyruvate fermentation to opines

- (3S)-Citryl-CoA ⇌ Acetyl-CoA + Oxaloacetate + H+ in the cytosol_0. 3S citryl CoA oxaloacetate lyase acetyl CoA forming (EC 4.1.3.34), encoded by fig|1736248.4.peg.2076.
- Fumarate + FADH2 → FAD + Succinate + H+ in the cytosol_0. Succinate:(acceptor) oxidoreductase (EC 1.3.99.1), encoded by fig|1736248.4.peg.2453 or fig|1736248.4.peg.2452 or (fig|1736248.4.peg.2449 and unknown gene and fig|1736248.4.peg.2451).
Subsystem: Carbon fixation pathways in prokaryotes

- H2O + 2 H+ + Citrulline ⇌ CO2 + NH3 + Ornithine in the cytosol_0. L-Citrulline N5-carbamoyldihydrolase (EC 3.5.1.20), encoded by fig|1736248.4.peg.1960.
Subsystem: L-proline biosynthesis II (from arginine)

- UDP-N-acetyl-D-mannosamine + Undecaprenyl diphospho N-acetyl-glucosamine ⇌ UDP + N-Acetyl-beta-D-mannosaminyl-1,4-N-acetyl-D- glucosaminyldiphosphoundecaprenol in the cytosol_0. UDP N acetyl D mannosamine N acetyl beta D glucosaminyldiphosphoundecaprenol beta 1 4 N acetylmannosaminyltransferase (EC 2.4.1.187), encoded by fig|1736248.4.peg.3863.
Subsystem: poly(ribitol phosphate) wall teichoic acid biosynthesis I (B. subtilis)

- L-Glutamate + L-3-Cyanoalanine ⇌ H2O + gamma-Glutamyl-beta-cyanoalanine in the cytosol_0. (5-Glutamyl)-peptide:amino-acid 5-glutamyltransferase (EC 2.3.2.2), encoded by fig|1736248.4.peg.876 or fig|1736248.4.peg.4234 or fig|1736248.4.peg.3493.
- (Z)-Phenylacetaldehyde oxime ⇌ H2O + Benzyl cyanide in the cytosol_0. (Z)-phenylacetaldehyde-oxime hydro-lyase (EC 4.99.1.7), encoded by fig|1736248.4.peg.2112.
Subsystem: Cyanoamino acid metabolism

- 2 Sucrose ⇌ D-Glucose + 1F-beta-D-Fructosylsucrose in the cytosol_0. sucrose sucrose 1 beta D fructosyltransferase (EC 2.4.1.99), encoded by fig|1736248.4.peg.3925.
Subsystem: fructan biosynthesis

- ATP + Dephospho-CoA ⇌ Adenine + 2'-(5''-triphosphoribosyl)-3'-dephospho-CoA in the cytosol_0. ATP 3 dephospho CoA 5 triphosphoribosyltransferase (EC 2.4.2.52, 2.7.8.25), encoded by fig|1736248.4.peg.4450.
Subsystem: citrate lyase activation

- NADH + FMN + 2 H+ → NAD + FMNH2 in the cytosol_0. FMNH2:NAD+ oxidoreductase (EC 1.5.1.-, 1.5.1.29, 1.5.1.39), encoded by fig|1736248.4.peg.4908.
Subsystem: Butirosin and neomycin biosynthesis

- Muconolactone ⇌ H+ + cis,cis-Muconate in the cytosol_0. 2,5-Dihydro-5-oxofuran-2-acetate lyase (decyclizing) (EC 5.5.1.1), encoded by fig|1736248.4.peg.1214.
Subsystem: catechol degradation to beta-ketoadipate

- Neu5Ac + Cerebroside ⇌ H2O + GM4 in the cytosol_0. Acylneuraminyl hydrolase (EC 3.2.1.18), encoded by fig|1736248.4.peg.1041.
- UDP-glucose + Ceramide ⇌ UDP + Glucocerebroside in the cytosol_0. UDPglucose:N-acylsphingosine D-glucosyltransferase (EC 2.4.1.80), encoded by fig|1736248.4.peg.4856.
Subsystem: Sphingolipid metabolism

- Glycerol-3-phosphate + strcoa → CoA + 1-octadecanoyl-sn-glycerol 3-phosphate in the cytosol_0. acyl CoA sn glycerol 3 phosphate 1 O acyltransferase (EC 2.3.1.15), encoded by fig|1736248.4.peg.3375 and fig|1736248.4.peg.421.
Subsystem: superpathway of phospholipid biosynthesis I (bacteria)

- L-Arginine + Glyceraldehyde3-phosphate ⇌ Phosphate + H+ + L-N2-(2-Carboxyethyl)arginine in the cytosol_0. rxn03762 (EC 2.5.1.66), encoded by fig|1736248.4.peg.3306.
Subsystem: Clavulanic acid biosynthesis

- NADH + O2 + H+ + Tosylate ⇌ NAD + Sulfite + 4-Methylcatechol in the cytosol_0. toluene 4 sulfonate NADH oxygen oxidoreductase 3 4 hydroxylating sulfite forming (EC 1.14.12.-), encoded by fig|1736248.4.peg.1892.
- NAD + (Hydroxymethylphenyl)succinyl-CoA ⇌ NADH + H+ + Benzoylsuccinyl-CoA in the cytosol_0. (3S)-3-Hydroxyacyl-CoA:NAD+ oxidoreductase (EC 1.1.1.35), encoded by fig|1736248.4.peg.498.
Subsystem: Toluene degradation

- NADP + 3-Hydroxybutanoyl-CoA ⇌ NADPH + 2 H+ + Acetoacetyl-CoA in the cytosol_0. (S)-3-Hydroxybutanoyl-CoA:NADP+ oxidoreductase (EC 1.1.1.157, 1.1.1.36), encoded by fig|1736248.4.peg.4454.
Subsystem: acetyl-CoA fermentation to butanoate II

- CMP + 2 H+ + Plasmenylethanolamine ⇌ CDPethanolamine + 1-Alkenyl-2-acylglycerol in the cytosol_0. rxn07261 (EC 2.7.8.1), encoded by fig|1736248.4.peg.3849.
- CDPethanolamine + 1-Alkyl-2-acylglycerol ⇌ CMP + 2 H+ + 1-Alkyl-2-acylglycerophosphoethanolamine in the cytosol_0. CDPethanolamine 1 alkyl 2 acylglycerol ethanolaminephosphotransferase (EC 2.7.8.1), encoded by fig|1736248.4.peg.3849.
Subsystem: Ether lipid metabolism

- UDP-galactose + Undecaprenylphosphate ⇌ UMP + alpha-D-Galactosyl-diphosphoundecaprenol in the cytosol_0. UDP galactose:undecaprenyl-phosphate galactose phosphotransferase (EC 2.7.8.6), encoded by fig|1736248.4.peg.2657.
Subsystem: succinoglycan biosynthesis

- S-Adenosyl-L-methionine + 16-Methoxy-2,3-dihydro-3-hydroxytabersonine ⇌ S-Adenosyl-homocysteine + H+ + Deacetoxyvindoline in the cytosol_0. S Adenosyl L methionine 16 methoxy 2 3 dihydro 3 hydroxytabersonine N methyltransferase (EC 2.1.1.99), encoded by fig|1736248.4.peg.4216.
Subsystem: Indole alkaloid biosynthesis

- Ornithine ⇌ D-Ornithine in the cytosol_0. ornithine racemase (EC 5.1.1.10, 5.1.1.12, 5.1.1.9), encoded by fig|1736248.4.peg.498.
- L-Arginine ⇌ D-Arginine in the cytosol_0. arginine racemase (EC 5.1.1.9), encoded by fig|1736248.4.peg.498.
Subsystem: D-Arginine and D-ornithine metabolism

- H+ + Selenophosphate + L-Seryl-tRNA(Sec) ⇌ Phosphate + L-Selenocysteinyl-tRNA(Sec) in the cytosol_0. selenophosphate L seryl tRNASec selenium transferase (EC 2.9.1.1), encoded by fig|1736248.4.peg.3479.
Subsystem: Selenocompound metabolism

- 2 H+ + 2 O2- → O2 + H2O2 in the cytosol_0. Superoxide:superoxide oxidoreductase (EC 1.15.1.1), encoded by fig|1736248.4.peg.437 or fig|1736248.4.peg.2734.
Subsystem: superoxide radicals degradation

- H2O + GTP → Formate + H+ + 7,8-Dihydroneopterin 3'-triphosphate in the cytosol_0. GTP 7,8-8,9-dihydrolase (EC 3.5.4.16), encoded by fig|1736248.4.peg.1527 or fig|1736248.4.peg.4881.
- Farnesylfarnesylgeraniol + 1-4-Dihydroxy-2-naphthoate → PPi + 2-Demethylmenaquinol 8 + CO2 in the cytosol_0. 1,4-dihydroxy-2-naphthoate octaprenyltransferase (EC 2.5.1.74), encoded by unknown gene.
Subsystem: superpathway of chorismate metabolism

- L-Malate + Ubiquinone-8 → Oxaloacetate + Ubiquinol-8 in the cytosol_0. FAD dependent malate dehydrogenase (EC 1.1.5.4, 1.1.99.16), encoded by fig|1736248.4.peg.4489.
Subsystem: TCA cycle VII (acetate-producers)

- UDP-glucose ⇌ UDP-galactose in the cytosol_0. UDPglucose 4-epimerase (EC 5.1.3.2), encoded by fig|1736248.4.peg.2656 or fig|1736248.4.peg.718 or fig|1736248.4.peg.39 or fig|1736248.4.peg.4097 or fig|1736248.4.peg.3354.
- 2-Dehydro-3-deoxy-D-galactonate 6-phosphate ⇌ Pyruvate + Glyceraldehyde3-phosphate in the cytosol_0. 2 dehydro 3 deoxy D galactonate 6 phosphate D glyceraldehyde 3 phosphate lyase pyruvate forming (EC 4.1.2.21, 4.1.2.55), encoded by fig|1736248.4.peg.4170.
Subsystem: Galactose metabolism

- Isopentenyldiphosphate + Farnesyldiphosphate → PPi + H+ + trans,trans,cis-Geranylgeranyl diphosphate in the cytosol_0. Farnesyl diphosphate Isopentenyl diphosphate farnesyl cistransferase (EC 2.5.1.-), encoded by fig|1736248.4.peg.3407 or fig|1736248.4.peg.1781.
Subsystem: rubber biosynthesis

- DMAPP + Leachianone G ⇌ PPi + H+ + Sophoraflavanone G in the cytosol_0. dimethylallyl-diphosphate:leachianone-G 2''-dimethylallyltransferase (EC 2.5.1.71), encoded by fig|1736248.4.peg.1191.
Subsystem: sophoraflavanone G biosynthesis

- NAD + 6-Phospho-D-gluconate ⇌ NADH + CO2 + D-Ribulose5-phosphate in the cytosol_0. rxn11040 (EC 1.1.1.343, 1.1.1.44), encoded by fig|1736248.4.peg.3655.
Subsystem: heterolactic fermentation

- CTP + N-Methylethanolamine phosphate ⇌ PPi + CDP-N-methylethanolamine in the cytosol_0. CTP:N-methylethanolamine-phosphate cytidylyltransferase (EC 2.7.7.57), encoded by fig|1736248.4.peg.1358.
Subsystem: superpathway of phospholipid biosynthesis II (plants)

- ADP [cytosol_0] + Phosphate [cytosol_0] + 4 H+ [extracellular_0] ⇌ H2O [cytosol_0] + ATP [cytosol_0] + 3 H+ [cytosol_0]. F1 ATPase (EC 3.6.3.14, 7.1.2.2), encoded by fig|1736248.4.peg.4529 and fig|1736248.4.peg.4528 and fig|1736248.4.peg.565 and unknown gene and fig|1736248.4.peg.4532 and unknown genes and fig|1736248.4.peg.4531 and fig|1736248.4.peg.4534.
Subsystem: ATP biosynthesis

- S-Adenosyl-L-methionine + UroporphyrinogenIII ⇌ S-Adenosyl-homocysteine + H+ + Precorrin 1 in the cytosol_0. S-adenosyl-L-methionine:uroporphyrinogen-III C-methyltransferase (EC 2.1.1.107), encoded by fig|1736248.4.peg.516.
- S-Adenosyl-L-methionine + Precorrin 1 ⇌ S-Adenosyl-homocysteine + Precorrin 2 in the cytosol_0. S-adenosyl-L-methionine:precorrin-1 C-methyltransferase (EC 2.1.1.107), encoded by fig|1736248.4.peg.516.
Subsystem: adenosylcobalamin biosynthesis II (aerobic)

- NADH + O2 + H+ + Ethylenzene ⇌ NAD + cis-1,2-Dihydro-3-ethylcatechol in the cytosol_0. rxn03740 (EC 1.14.12.-), encoded by fig|1736248.4.peg.1892.
Subsystem: Ethylbenzene degradation

- H2O + Penam ⇌ H+ + Penicilloic acid in the cytosol_0. Penicillin hydrolase (EC 3.5.2.6), encoded by fig|1736248.4.peg.1769 or fig|1736248.4.peg.4518.
Subsystem: Penicillin and cephalosporin biosynthesis

- H2O + O2 + Cyclohexanamine ⇌ NH3 + H2O2 + Cyclohexanone in the cytosol_0. Cyclohexylamine:oxygen oxidoreductase (deaminating) (EC 1.4.3.12), encoded by fig|1736248.4.peg.1181.
Subsystem: Caprolactam degradation

- D-Lactate + Ubiquinone-8 → Pyruvate + Ubiquinol-8 in the cytosol_0. D-lactate dehydrogenase (EC 1.1.-.-, 1.1.2.4, 1.1.5.-), encoded by fig|1736248.4.peg.2692 or fig|1736248.4.peg.2993.
Subsystem: superpathway of methylglyoxal degradation

- NADH + H+ + Ubiquinone-8 → NAD + Ubiquinol-8 in the cytosol_0. dihydronicotinamide adenine dinucleotide coenzyme Q reductase (EC 1.6.5.2, 1.6.5.3, 1.6.5.9), encoded by fig|1736248.4.peg.1176.
- Succinate + Ubiquinone-8 ⇌ Fumarate + Ubiquinol-8 in the cytosol_0. fumarate reductase complex ie FRD involved in anaerobic respiration repressed in aerobic respiration (EC 1.3.5.1, 1.3.99.1), encoded by fig|1736248.4.peg.2451 or unknown genes and fig|1736248.4.peg.2452 and unknown genes and fig|1736248.4.peg.2453) or (fig|1736248.4.peg.2449 and fig|1736248.4.peg.2451).
Subsystem: aerobic respiration I (cytochrome c)

- NAD + (R)-3-Hydroxybutanoate ⇌ NADH + H+ + Acetoacetate in the cytosol_0. 3 Hydroxybutanoate NAD oxidoreductase (EC 1.1.1.30), encoded by fig|1736248.4.peg.3753.
- Succinyl-CoA + Acetoacetate ⇌ Succinate + Acetoacetyl-CoA in the cytosol_0. succinyl CoA acetoacetate CoA transferase (EC 2.8.3.5), encoded by fig|1736248.4.peg.830 or fig|1736248.4.peg.831.
Subsystem: Synthesis and degradation of ketone bodies

- Isopentenyldiphosphate + Geranylgeranyl diphosphate → PPi + H+ + pendp in the cytosol_0. geranylgeranyl diphosphate isopentenyl diphosphate transtransferase (EC 2.5.1.81), encoded by fig|1736248.4.peg.1266 or fig|1736248.4.peg.1057.
Subsystem: ophiobolin F biosynthesis

- UDP-N-acetylglucosamine + Undecaprenylphosphate ⇌ UMP + Undecaprenyl diphospho N-acetyl-glucosamine in the cytosol_0. UDP N acetyl D glucosamine undecaprenyl phosphate N acetyl D glucosamine phosphotransferase (EC 2.7.8.33), encoded by fig|1736248.4.peg.3353.
Subsystem: enterobacterial common antigen biosynthesis

- NADH + H+ + Chloral hydrate ⇌ H2O + NAD + Trichloroethanol in the cytosol_0. Trichloroethanol:NAD+ oxidoreductase (EC 1.1.1.1), encoded by fig|1736248.4.peg.594 or fig|1736248.4.peg.2021 or fig|1736248.4.peg.3947.
Subsystem: Metabolism of xenobiotics by cytochrome P450

- CMP-N-acetylneuraminate + GM3 ⇌ CMP + H+ + GD3 in the cytosol_0. CMP N acetylneuraminate alpha N acetylneuraminyl 2 3 beta D galactoside alpha 2 8 N acetylneuraminyltransferase (EC 2.4.99.8), encoded by fig|1736248.4.peg.1266 or fig|1736248.4.peg.1057.
Subsystem: Glycosphingolipid biosynthesis - ganglio series

- NADH + H+ + (2E)-Hexenoyl-CoA → NAD + Hexanoyl-CoA in the cytosol_0. trans 2 hexenoyl CoA reductase NAD (EC 1.3.1.44), encoded by fig|1736248.4.peg.5008.
Subsystem: pyruvate fermentation to hexanol (engineered)

- ATP + DMAPP ⇌ PPi + H+ + Isopentenyl-ATP in the cytosol_0. 2-Isopentenyl-diphosphate:ATP delta2-isopentenyltransferase (EC 2.5.1.-, 2.5.1.112), encoded by fig|1736248.4.peg.4169.
- ADP + DMAPP ⇌ PPi + H+ + Isopentenyl-ADP in the cytosol_0. 2-Isopentenyl-diphosphate:ADP delta2-isopentenyltransferase (EC 2.5.1.-, 2.5.1.112), encoded by fig|1736248.4.peg.4169.
Subsystem: Zeatin biosynthesis

- L-Citramalyl-CoA ⇌ Pyruvate + Acetyl-CoA + H+ in the cytosol_0. 3S citramalyl CoA pyruvate lyase acetyl CoA forming (EC 4.1.3.24, 4.1.3.25), encoded by fig|1736248.4.peg.4181.
Subsystem: C5-Branched dibasic acid metabolism

- H2O + Pyruvate + Ubiquinone-8 → CO2 + Acetate + Ubiquinol-8 in the cytosol_0. pyruvic cytochrome b1 dehydrogenase (EC 1.2.2.2, 1.2.5.1), encoded by fig|1736248.4.peg.4434.
Subsystem: pyruvate to cytochrome bo oxidase electron transfer

- ATP + CoA + ocdca → PPi + AMP + H+ + strcoa in the cytosol_0. acyl coenzyme A ligase (EC 6.2.1.3), encoded by fig|1736248.4.peg.4276 or fig|1736248.4.peg.4886 or fig|1736248.4.peg.2399 or fig|1736248.4.peg.3892.
- ATP + CoA + Myristic acid → PPi + AMP + H+ + Myristoyl-CoA in the cytosol_0. acyl coenzyme A ligase (EC 6.2.1.3), encoded by fig|1736248.4.peg.4276 or fig|1736248.4.peg.4886 or fig|1736248.4.peg.2399 or fig|1736248.4.peg.3892.
Subsystem: long-chain fatty acid activation

- NADPH + H+ + N2-Acetyl-L-aminoadipyl-delta-phosphate → NADP + Phosphate + N2-Acetyl-L-aminoadipate semialdehyde in the cytosol_0. rxn04658 (EC 1.2.1.-), encoded by fig|1736248.4.peg.1241.
Subsystem: L-lysine biosynthesis V

- Farnesyldiphosphate ⇌ PPi + H+ + alpha-Farnesene in the cytosol_0. 2E 6E farnesyl diphosphate lyase 3E 6E alpha farnesene forming (EC 4.2.3.46), encoded by fig|1736248.4.peg.755.
Subsystem: Sesquiterpenoid and triterpenoid biosynthesis

- H2O + Biuret ⇌ NH3 + Allophanate in the cytosol_0. biuret amidohydrolase (EC 3.5.1.84), encoded by fig|1736248.4.peg.2123 or fig|1736248.4.peg.4355.
Subsystem: Atrazine degradation

- NAD + CoA + 2-Oxoglutarate ⇌ NADH + CO2 + Succinyl-CoA in the cytosol_0. 2 Oxoglutarate dehydrogenase complex (EC 1.2.1.M9, 1.2.4.2, 1.8.1.4), encoded by fig|1736248.4.peg.4345 or fig|1736248.4.peg.4343 or fig|1736248.4.peg.4344.
Subsystem: superpathway of cytosolic glycolysis (plants), pyruvate dehydrogenase and TCA cycle

- UDP-glucose + D-glucose-6-phosphate ⇌ UDP + Trehalose 6-phosphate in the cytosol_0. UDPglucose:D-glucose-6-phosphate 1-alpha-D-glucosyltransferase (EC 2.4.1.15), encoded by fig|1736248.4.peg.4448.
Subsystem: trehalose biosynthesis I

- Arsenite [cytosol_0] ⇌ Arsenite [extracellular_0]. arsenite transporter via uniport, encoded by fig|1736248.4.peg.2141 or fig|1736248.4.peg.3570.
Subsystem: arsenic detoxification (mammals)

- S-Dihydroorotate + Ubiquinone-8 → Orotate + Ubiquinol-8 in the cytosol_0. S dihydroorotate quinone oxidoreductase (EC 1.3.3.1, 1.3.5.2), encoded by fig|1736248.4.peg.3431.
Subsystem: superpathway of histidine, purine, and pyrimidine biosynthesis

- dTDP-4-amino-4,6-dideoxy-D-glucose ⇌ NH3 + dTDP-3-oxo-4,6-dideoxy-D-glucose in the cytosol_0. dTDP-4-amino-4,6-dideoxy-D-glucose ammonia-lyase(dTDP-3-oxo-4,6-dideoxy-D-glucose-forming) (EC 4.3.1.-), encoded by fig|1736248.4.peg.1346.
Subsystem: Polyketide sugar unit biosynthesis

- HCN + Mercaptopyruvate ⇌ Pyruvate + H+ + Thiocyanate in the cytosol_0. 3-mercaptopyruvate:cyanide sulfurtransferase (EC 2.8.1.2), encoded by fig|1736248.4.peg.1720.
Subsystem: L-cysteine degradation III

- NADP + D-glucose-6-phosphate ⇌ NADPH + H+ + 6-phospho-D-glucono-1-5-lactone in the cytosol_0. D glucose 6 phosphate NADP 1 oxidoreductase (EC 1.1.1.363, 1.1.1.49), encoded by fig|1736248.4.peg.1051 or fig|1736248.4.peg.2170.
Subsystem: pentose phosphate pathway (oxidative branch) I

- D-Glucose + D-Fructose ⇌ Gluconolactone + Sorbitol in the cytosol_0. D-Glucose:D-fructose oxidoreductase (EC 1.1.99.28), encoded by fig|1736248.4.peg.1219.
Subsystem: sorbitol biosynthesis II

- 3 S-Adenosyl-L-methionine ⇌ 4 H+ + 3 5-Methylthioadenosine + Nicotianamine in the cytosol_0. S adenosyl L methionine S adenosyl L methionine 3 amino 3 carboxypropyltransferase (EC 2.5.1.43), encoded by fig|1736248.4.peg.164.
Subsystem: 2'-deoxymugineic acid phytosiderophore biosynthesis

- kdo2-lipid a + ADP-L-glycero-D-manno-heptose + 3 H+ → heptosyl-kdo2-lipidA + ADP in the cytosol_0. heptosyltransferase I (LPS core synthesis) (EC 2.4.-.-), encoded by unknown gene.
- ADP-L-glycero-D-manno-heptose + heptosyl-kdo2-lipidA → heptosyl-heptosyl-kdo2-lipidA + ADP in the cytosol_0. heptosyltransferase II (LPS core synthesis) (EC 2.-.-.-), encoded by unknown gene.
Subsystem: Lipid A-core biosynthesis (E. coli K-12)